One subsystem of newmethylococcus (xinlia/BuildGEM), a genome-scale metabolic model of an organism or community that the file does not name: 4 reactions and 6 genes.

reaction | equation | compartment | EC | gene rule | PMID
2-chloroethanol:cytochrome c oxidoreductase | Glycol chlorohydrin + 2 FerricytochromecL -> 2 Hydron + 2-Chloroethanal + 2 FerrocytochromecL | cytoplasm | 1.1.2.7 | MCA0779 and MCA0782 | -
reduced ferredoxin:acetylene oxidoreductase (ATP-hydrolysing) | H2O + 2 Hydron + ATP + Reducedferredoxin + Ethyne -> Adenosine 5'-diphosphate + Phosphoric acid + Oxidizedferredoxin + Ethylene | cytoplasm | 1.18.6.1 | MCA0229 and MCA0230 and MCA0231 | -
cis-3-chloro-2-propene-1-ol:NAD+ oxidoreductase | NAD+ + cis-3-Chloroallyl alcohol -> Hydron + Reduced nicotinamide adenine dinucleotide + cis-3-Chloro-2-propenal | cytoplasm | 1.1.1.1 | MCA0775 | -
trans-3-Chloro-2-propene-1-ol:NAD+ oxidoreductase | NAD+ + trans-3-Chloroallyl alcohol -> Hydron + Reduced nicotinamide adenine dinucleotide + trans-3-Chloro-2-propenal | cytoplasm | 1.1.1.1 | MCA0775 | -

Subsystem: Chloroalkane and chloroalkene degradation